Polyketide sugar unit biosynthesis - Pseudomonas sp. CCOS 191
KEGG pathway psec00523
Organism: Pseudomonas sp. CCOS 191 (Prokaryotes > Bacteria > other Gammaproteobacteria > Pseudomonas)
Genes are placed on KEGG's reference pathway by orthology. The organism may not use every step.
Class: Metabolism > Metabolism of terpenoids and polyketides

dTDP-L-Rha biosynthesis, Glc-1P => dTDP-L-Rha (module M00793, complete in this genome):
1) D-Glucose 1-phosphate => dTDP-glucose. dTTP + D-Glucose 1-phosphate <=> Diphosphate + dTDP-glucose (R02328, EC 2.7.7.24). Catalysed by glucose-1-phosphate thymidylyltransferase: rmlA2 (CCOS191_3863).
2) dTDP-glucose => dTDP-4-oxo-6-deoxy-D-glucose. dTDP-glucose <=> dTDP-4-oxo-6-deoxy-D-glucose + H2O (R06513, EC 4.2.1.46). Catalysed by dTDP-glucose 4,6-dehydratase: rfbB (CCOS191_3865).
3) dTDP-4-oxo-6-deoxy-D-glucose <=> dTDP-4-dehydro-beta-L-rhamnose (R06514, EC 5.1.3.13). Catalysed by dTDP-4-dehydrorhamnose 3,5-epimerase: rmlC (CCOS191_5278).
4) dTDP-4-dehydro-beta-L-rhamnose => dTDP-L-rhamnose. dTDP-L-rhamnose + NADP+ <=> dTDP-4-dehydro-beta-L-rhamnose + NADPH + H+ (R02777, EC 1.1.1.133). Catalysed by dTDP-4-dehydrorhamnose reductase: CCOS191_4824, rfbD (CCOS191_3864).

Modules complete in this genome:
* dTDP-L-Rha biosynthesis, Glc-1P => dTDP-L-Rha (M00793)
